Reactions with no subsystem in Streptococcus pneumoniae 459 5
Subsystem of AGORA2 Streptococcus pneumoniae 459 5, a genome-scale metabolic model of Streptococcus pneumoniae 459 5, version 2.01. It holds 4 reactions and 5 genes.

1. ATP synthase (four protons for one ATP) (ATPS4), EC 3.6.3.14
   ADP [cytosol] + 4 H+ [extracellular space] + phosphate [cytosol] -> ATP [cytosol] + H2O [cytosol] + 3 H+ [cytosol]
   Genes: CGSSP4595_RS10155 and CGSSP4595_RS10160 and unknown gene and CGSSP4595_RS10165 and unknown gene and CGSSP4595_RS10175 and unknown genes and CGSSP4595_RS10170
   MetaNetX MNXR81785

2. Trimethylamine N-oxide reductase (menaquinol 8) (TMAOR1), EC 1.6.6.9
   H+ + Menaquinol 8 + Trimethylamine N-oxide -> H2O + Menaquinone 8 + trimethylamine  (cytosol)
   MetaNetX MNXR26708

3. bio1
   0.0079397 10-Formyltetrahydrofolate + 0.0079397 2-Demethylmenaquinone 8 + 0.0079397 5-Methyltetrahydrofolate + 0.0079397 acyl carrier protein + 0.0018061 Peptidoglycan polymer (n subunits) + 0.0079397 Adenosylcobalamin + 0.0018061 Anteisoheptadecanoyllipoteichoic acid (n=24), linked, unsubstituted + 0.0018061 Anteisoheptadecanoyllipoteichoic acid (n=24), linked, N-acetyl-D-glucosamine + 0.0018061 Anteisoheptadecanoyllipoteichoic acid (n=24), linked, D-alanine substituted + 0.0018061 Anteisoheptadecanoyllipoteichoic acid (n=24), linked, glucose substituted + 0.26756 L-alanine + 0.0079397 S-Adenosyl-L-methionine + 0.1934 L-arginine + 0.14833 L-asparagine + 0.14833 L-aspartate + 41.2914 ATP + 0.0079397 calcium(2+) + 0.0079397 Chloride + 0.0085871 cardiolipin (tetraoctadecanoyl, n-C18:0) + 0.0085871 cardiolipin (14-methyl-hexadecanoyl, anteiso-C17) + 0.0085871 cardiolipin (15-methyl-hexadecanoyl, iso-C17) + 0.0079397 CoA + 0.0079397 Co2+ + 0.026124 CTP + 0.0079397 Cu2+ + 0.056954 L-cysteine + 0.016287 dATP + 0.010589 dCTP + 0.010589 dGTP + DNA replication + 0.016287 dTTP + 0.0079397 FAD + 0.0079397 Fe2+ + 0.0079397 Fe3+ + 0.261 L-glutamine + 0.261 L-glutamate + 0.40933 Glycine + 0.0018061 glycerol teichoic acid (n=45), linked, unsubstituted + 0.0018061 glycerol teichoic acid (n=45), linked, D-ala substituted + 0.0018061 glycerol teichoic acid (n=45), linked, glucose substituted + 0.0079397 Reduced glutathione + 0.042403 GTP + 41.257 H+ + 0.081948 L-histidine + 0.0018061 Isoheptadecanoyllipoteichoic acid (n=24), linked, unsubstituted + 0.0018061 Isoheptadecanoyllipoteichoic acid (n=24), linked, N-acetyl-D-glucosamine + 0.0018061 Isoheptadecanoyllipoteichoic acid (n=24), linked, D-alanine substituted + 0.0018061 Isoheptadecanoyllipoteichoic acid (n=24), linked, glucose substituted + 0.27043 L-isoleucine + 0.0079397 potassium + 0.34746 L-leucine + 0.3237 L-lysine + 0.1135 L-methionine + 0.0079397 magnesium + 0.0079397 Mn2+ + 0.0079397 Menaquinone 8 + 0.0079397 NAD+ + 0.0079397 NADP+ + 0.0085871 phosphatidylethanolamine (dioctadecanoyl, n-C18:0) + 0.0085871 Phosphatidylethanolamine (14-methyl-hexadecanoyl, anteiso-C17) + 0.0085871 Phosphatidylethanolamine (15-methyl-hexadecanoyl, iso-C17) + 0.0085871 Phosphatidylglycerol (dioctadecanoyl, n-C18:0) + 0.0085871 Phosphatidylglycerol (14-methyl-hexadecanoyl, anteiso-C17) + 0.0085871 Phosphatidylglycerol (15-methyl-hexadecanoyl, iso-C17) + 0.17619 L-phenylalanine + 0.0079397 Protoheme + 0.16103 L-proline + Protein biosynthesis + 0.0079397 Putrescine + 0.0079397 Pyridoxal 5-phosphate + 0.0079397 Ubiquinone-8 + 0.0079397 Riboflavin + RNA transcription + 0.21675 L-serine + 0.0079397 Siroheme + 0.0079397 sulfate + 0.0079397 Spermidine + 0.0018061 Stearoyllipoteichoic acid (n=24), linked, unsubstituted + 0.0018061 Stearoyllipoteichoic acid (n=24), linked, N-acetyl-D-glucosamine + 0.0018061 Stearoyllipoteichoic acid (n=24), linked, D-alanine substituted + 0.0018061 Stearoyllipoteichoic acid (n=24), linked, glucose substituted + 0.0018061 minor teichoic acid (acetylgalactosamine glucose phosphate, n=30) + 0.0079397 5,6,7,8-Tetrahydrofolate + 0.0079397 Thiamine diphosphate + 0.18684 L-threonine + 0.054496 L-tryptophan + 0.11104 L-tyrosine + 0.0018061 Undecaprenyl diphosphate + 0.028225 UTP + 0.30772 L-valine + 0.0079397 Zinc -> 0.0072242 Peptidoglycan polymer (n-1 subunits) + 41.257 ADP + 0.0079397 apoprotein + Produced biomass + 0.0079397 Cobinamide + 0.0079397 5,6-Dimethylbenzimidazole + 45.354 H2O + 41.2491 phosphate + 0.1849 Diphosphate  (cytosol)

4. Trimethylamine N-oxide reductase (demethylmenaquinol 8) (TMAOR2), EC 1.6.6.9
   2-Demethylmenaquinol 8 + H+ + Trimethylamine N-oxide -> 2-Demethylmenaquinone 8 + H2O + trimethylamine  (cytosol)
   MetaNetX MNXR26771